Cardiolipin Biosynthesis CL(15:0/a-17:0/18:2(9Z,11Z)/25:0) (SMP0663156)

Organism: Rattus norvegicus
Category: Metabolite Pathway / Metabolic
Propagated by homology from SMP0222644

Summary
Cardiolipin (CL) is an important component of the inner mitochondrial membrane where it constitutes about 20% of the total lipid composition. It is essential for the optimal function of numerous enzymes that are involved in mitochondrial energy metabolism (Wikipedia). Cardiolipin biosynthesis occurs mainly in the mitochondria, but there also exists an alternative synthesis route for CDP-diacylglycerol that takes place in the endoplasmic reticulum. This second route may supplement this pathway. All membrane-localized enzymes are coloured dark green in the image. First, dihydroxyacetone phosphate (or glycerone phosphate) from glycolysis is used by the cytosolic enzyme glycerol-3-phosphate dehydrogenase [NAD(+)] to synthesize sn-glycerol 3-phosphate. Second, the mitochondrial outer membrane enzyme glycerol-3-phosphate acyltransferase esterifies an acyl-group to the sn-1 position of sn-glycerol 3-phosphate to form 1-acyl-sn-glycerol 3-phosphate (lysophosphatidic acid or LPA). Third, the enzyme 1-acyl-sn-glycerol-3-phosphate acyltransferase converts LPA into phosphatidic acid (PA or 1,2-diacyl-sn-glycerol 3-phosphate) by esterifying an acyl-group to the sn-2 position of the glycerol backbone. PA is then transferred to the inner mitochondrial membrane to continue cardiolipin synthesis. Fourth, magnesium-dependent phosphatidate cytidylyltransferase catalyzes the conversion of PA into CDP-diacylglycerol. Fifth, CDP-diacylglycerol--glycerol-3-phosphate 3-phosphatidyltransferase synthesizes phosphatidylglycerophosphate (PGP). Sixth, phosphatidylglycerophosphatase and protein-tyrosine phosphatase dephosphorylates PGP to form phosphatidylglycerol (PG). Last, cardiolipin synthase catalyzes the synthesis of cardiolipin by transferring a phosphatidyl group from a second CDP-diacylglycerol to PG. It requires a divalent metal cation cofactor.

References
PMID 15057822, PMID 22673903, PMID 15489334, PMID 15632090